One subsystem of SRR9206191.asm1 (Gibbons-Lab/2021_microbiome_course_data), a genome-scale metabolic model of an organism or community that the file does not name: 9 reactions and 15 genes.
The model file names no subsystems; reactions are grouped by the subsystem or pathway that their identifiers have in BiGG, VMH, KEGG or MetaCyc, so a group may be only a fragment of its pathway.

reaction | equation | compartment | EC | gene rule | PMID
Alanine racemase | L-Alanine <-> D-Alanine | cytosol | 5.1.1.1 | k141_18_40 or k141_61_26 | -
L-alanine transaminase | 2-Oxoglutarate + L-Alanine <-> L-Glutamate + Pyruvate | cytosol | 2.6.1.2 | k141_104_32 or k141_110_43 or k141_50_135 | -
Aspartate transaminase | 2-Oxoglutarate + L-Aspartate <-> L-Glutamate + Oxaloacetate | cytosol | 2.6.1.1 | k141_104_32 or k141_110_43 or k141_14_6 or k141_38_73 or k141_50_135 or k141_52_11 | -
L-asparaginase | L-Asparagine + H2O -> L-Aspartate + Ammonium | periplasm | 3.5.1.1, 3.5.1.38, 3.5.5.4 | k141_44_6 or k141_76_10 | -
L-asparaginase | L-Asparagine + H2O -> L-Aspartate + Ammonium | cytosol | 3.5.1.1, 3.5.1.38, 3.5.5.4 | k141_44_6 or k141_71_140 or k141_76_10 | -
Asparagine synthase (glutamine-hydrolysing) | L-Aspartate + ATP + L-Glutamine + H2O -> AMP + L-Asparagine + L-Glutamate + H+ + Diphosphate | cytosol | 6.3.5.4 | k141_51_16 or k141_71_140 | -
Asparagine synthetase | L-Aspartate + ATP + Ammonium -> AMP + L-Asparagine + H+ + Diphosphate | cytosol | 6.3.1.1, 6.3.5.4 | k141_32_7 or k141_44_6 or k141_51_16 | -
L-aspartate oxidase | L-Aspartate + H2O + O2 -> Hydrogen peroxide + Ammonium + Oxaloacetate | cytosol | 1.4.3.16, 1.4.3.2 | k141_75_70 | -
L-aspartase | L-Aspartate -> Fumarate + Ammonium | cytosol | 4.3.1.1 | k141_44_8 | -

Subsystem: Alanine and Aspartate Metabolism